A KEGG organism pathway
Organism: Cenarchaeum symbiosum (Prokaryotes > Archaea > Nitrososphaerota > Cenarchaeum)
Genes are placed on KEGG's reference pathway by orthology. The organism may not use every step.

Reaction sequence 1
(1) 5-Amino-6-(1-D-ribitylamino)uracil <=> 5-Amino-5-(4-hydroxybenzyl)-6-(D-ribitylimino)-5,6-dihydrouracil. 5-Amino-6-(1-D-ribitylamino)uracil + L-Tyrosine + S-Adenosyl-L-methionine <=> 5-Amino-5-(4-hydroxybenzyl)-6-(D-ribitylimino)-5,6-dihydrouracil + Iminoglycine + L-Methionine + 5'-Deoxyadenosine (R12161, EC 2.5.1.147). Catalysed by 5-amino-6-(D-ribitylamino)uracil---L-tyrosine 4-hydroxyphenyl transferase: CENSYa_1240.
(2) 5-Amino-5-(4-hydroxybenzyl)-6-(D-ribitylimino)-5,6-dihydrouracil <=> 7,8-Didemethyl-8-hydroxy-5-deazariboflavin. 5-Amino-5-(4-hydroxybenzyl)-6-(D-ribitylimino)-5,6-dihydrouracil + S-Adenosyl-L-methionine <=> 7,8-Didemethyl-8-hydroxy-5-deazariboflavin + Ammonia + L-Methionine + 5'-Deoxyadenosine (R12162, EC 4.3.1.32). Catalysed by 7,8-didemethyl-8-hydroxy-5-deazariboflavin synthase: CENSYa_1239.
(3) New starting compound: (2S)-2-Phospholactate <=> (2S)-Lactyl-2-diphospho-5'-guanosine. (2S)-2-Phospholactate + GTP <=> (2S)-Lactyl-2-diphospho-5'-guanosine + Diphosphate (R09397, EC 2.7.7.68). Catalysed by 2-phospho-L-lactate/phosphoenolpyruvate guanylyltransferase: CENSYa_1216.
(4) (2S)-Lactyl-2-diphospho-5'-guanosine + 7,8-Didemethyl-8-hydroxy-5-deazariboflavin <=> Coenzyme F420-0. 7,8-Didemethyl-8-hydroxy-5-deazariboflavin + (2S)-Lactyl-2-diphospho-5'-guanosine <=> Coenzyme F420-0 + GMP (R09398, EC 2.7.8.28). Catalysed by LPPG:FO 2-phospho-L-lactate transferase: CENSYa_1217.
(5) Coenzyme F420-0 <=> Coenzyme F420-1. Coenzyme F420-0 + GTP + L-Glutamate <=> Coenzyme F420-1 + GDP + Orthophosphate (R09399, EC 6.3.2.31). Catalysed by coenzyme F420-0:L-glutamate ligase / coenzyme F420-1:gamma-L-glutamate ligase: CENSYa_0366.
(6) Coenzyme F420-1 <=> Coenzyme F420. Coenzyme F420-1 + GTP + L-Glutamate <=> Coenzyme F420 + GDP + Orthophosphate (R09400, EC 6.3.2.34). Catalysed by coenzyme F420-0:L-glutamate ligase / coenzyme F420-1:gamma-L-glutamate ligase: CENSYa_0366.

Reaction sequence 2
(1) Sulfate <=> Adenylyl sulfate. ATP + Sulfate <=> Diphosphate + Adenylyl sulfate (R00529, EC 2.7.7.4). Catalysed by sulfate adenylyltransferase: CENSYa_1904.
(2) Adenylyl sulfate <=> 3'-Phosphoadenylyl sulfate. ATP + Adenylyl sulfate <=> ADP + 3'-Phosphoadenylyl sulfate (R00509, EC 2.7.1.25). Catalysed by adenylylsulfate kinase: CENSYa_1880.
(3) 3'-Phosphoadenylyl sulfate <=> Sulfite. Thioredoxin + 3'-Phosphoadenylyl sulfate <=> Thioredoxin disulfide + Sulfite + Adenosine 3',5'-bisphosphate (R02021, EC 1.8.4.8). Catalysed by phosphoadenosine phosphosulfate reductase: CENSYa_1903.
(4) Sulfite <=> Hydrogen sulfide. Hydrogen sulfide + 6 Oxidized ferredoxin + 3 H2O <=> Sulfite + 6 Reduced ferredoxin + 6 H+ (R00859, EC 1.8.7.1). Catalysed by sulfite reductase (ferredoxin): CENSYa_0358.

Reaction sequence 3 (genes listed for only part of it)
(1) CO2 + D-Ribulose 1,5-bisphosphate <=> 3-Phospho-D-glycerate. Reaction R00024. No gene is listed for this step.
(2) 3-Phospho-D-glycerate <=> 3-Phospho-D-glyceroyl phosphate. ATP + 3-Phospho-D-glycerate <=> ADP + 3-Phospho-D-glyceroyl phosphate (R01512, EC 2.7.2.3). Catalysed by phosphoglycerate kinase: CENSYa_1347.
(3) 3-Phospho-D-glyceroyl phosphate <=> D-Glyceraldehyde 3-phosphate. D-Glyceraldehyde 3-phosphate + Orthophosphate + NAD+ <=> 3-Phospho-D-glyceroyl phosphate + NADH + H+ (R01061, EC 1.2.1.59). Catalysed by glyceraldehyde-3-phosphate dehydrogenase (NAD(P)+) (phosphorylating): CENSYa_0972. Alternatively: D-Glyceraldehyde 3-phosphate + Orthophosphate + NADP+ <=> 3-Phospho-D-glyceroyl phosphate + NADPH + H+ (R01063, EC 1.2.1.59). Catalysed by glyceraldehyde-3-phosphate dehydrogenase (NAD(P)+) (phosphorylating): CENSYa_0972.
(4) D-Glyceraldehyde 3-phosphate <=> Glycerone phosphate (R01015, EC 5.3.1.1). Catalysed by triosephosphate isomerase (TIM): CENSYa_1177.
(5) D-Glyceraldehyde 3-phosphate + Glycerone phosphate <=> D-Fructose 1,6-bisphosphate. D-Fructose 1,6-bisphosphate <=> Glycerone phosphate + D-Glyceraldehyde 3-phosphate (R01068, EC 4.1.2.13). Catalysed by fructose 1,6-bisphosphate aldolase/phosphatase: CENSYa_0564; fructose-bisphosphate aldolase / 2-amino-3,7-dideoxy-D-threo-hept-6-ulosonate synthase: CENSYa_0200.
(6) D-Fructose 1,6-bisphosphate <=> D-Fructose 6-phosphate. D-Fructose 1,6-bisphosphate + H2O <=> D-Fructose 6-phosphate + Orthophosphate (R00762, EC 3.1.3.11). Catalysed by fructose 1,6-bisphosphate aldolase/phosphatase: CENSYa_0564.
(7) D-Fructose 6-phosphate + D-Glyceraldehyde 3-phosphate <=> D-Erythrose 4-phosphate + D-Xylulose 5-phosphate (R01067, EC 2.2.1.1). Catalysed by transketolase: CENSYa_0086, CENSYa_0087.
(8) D-Erythrose 4-phosphate + Glycerone phosphate <=> Sedoheptulose 1,7-bisphosphate. Reaction R01829. No gene is listed for this step.
(9) From the product of step 7: D-Erythrose 4-phosphate + D-Fructose 6-phosphate <=> Sedoheptulose 7-phosphate + D-Glyceraldehyde 3-phosphate. Sedoheptulose 7-phosphate + D-Glyceraldehyde 3-phosphate <=> D-Erythrose 4-phosphate + D-Fructose 6-phosphate (R08575, EC 2.2.1.2). Catalysed by transaldolase: CENSYa_0088.
(10) From the product of step 8: Sedoheptulose 1,7-bisphosphate <=> Sedoheptulose 7-phosphate. Reaction R01845. No gene is listed for this step.
(11) Sedoheptulose 7-phosphate + D-Glyceraldehyde 3-phosphate <=> D-Ribose 5-phosphate + D-Xylulose 5-phosphate (R01641, EC 2.2.1.1). Catalysed by transketolase: CENSYa_0086, CENSYa_0087.
(12) D-Ribose 5-phosphate <=> D-Ribulose 5-phosphate (R01056, EC 5.3.1.6). Catalysed by ribose 5-phosphate isomerase A: CENSYa_0034.
(13) From the product of step 11: D-Xylulose 5-phosphate <=> D-Ribulose 5-phosphate. Reaction R01529. No gene is listed for this step.
(14) D-Ribulose 5-phosphate <=> D-Ribulose 1,5-bisphosphate. Reaction R01523. No gene is listed for this step.

Reaction sequence 4 (genes listed for only part of it)
(1) beta-D-Glucose 6-phosphate <=> D-Glucono-1,5-lactone 6-phosphate. Reaction R02736 or R10907. No gene is listed for this step.
(2) D-Glucono-1,5-lactone 6-phosphate <=> 6-Phospho-D-gluconate. Reaction R02035. No gene is listed for this step.
(3) 6-Phospho-D-gluconate <=> D-Ribulose 5-phosphate. Reaction R01528 or R10221. No gene is listed for this step.
(4) D-Ribulose 5-phosphate <=> D-Xylulose 5-phosphate. Reaction R01529. No gene is listed for this step.
(5) From the product of step 3: D-Ribulose 5-phosphate <=> D-Ribose 5-phosphate. Reaction R01056 (CENSYa_0034), as in step 12 of reaction sequence 3.
(6) D-Ribose 5-phosphate + D-Xylulose 5-phosphate <=> Sedoheptulose 7-phosphate + D-Glyceraldehyde 3-phosphate. Reaction R01641 (CENSYa_0086, CENSYa_0087), as in step 11 of reaction sequence 3.
(7) Sedoheptulose 7-phosphate + D-Glyceraldehyde 3-phosphate <=> D-Erythrose 4-phosphate + D-Fructose 6-phosphate. Reaction R08575 (CENSYa_0088), as in step 9 of reaction sequence 3.
(8) D-Erythrose 4-phosphate + D-Xylulose 5-phosphate <=> D-Fructose 6-phosphate + D-Glyceraldehyde 3-phosphate. Reaction R01067 (CENSYa_0086, CENSYa_0087), as in step 7 of reaction sequence 3.
(9) D-Fructose 6-phosphate <=> alpha-D-Glucose 6-phosphate. alpha-D-Glucose 6-phosphate <=> D-Fructose 6-phosphate (R13199, EC 5.3.1.9). Catalysed by glucose/mannose-6-phosphate isomerase: CENSYa_0590.
(10) alpha-D-Glucose 6-phosphate <=> beta-D-Glucose 6-phosphate (R02739, EC 5.3.1.9). Catalysed by glucose/mannose-6-phosphate isomerase: CENSYa_0590.

Further reactions
Acetyl-CoA <=> Malonyl-CoA. ATP + Acetyl-CoA + HCO3- <=> ADP + Orthophosphate + Malonyl-CoA (R00742, EC 6.4.1.2). Catalysed by acetyl-CoA/propionyl-CoA carboxylase: CENSYa_1661; acetyl-CoA/propionyl-CoA carboxylase: CENSYa_1660; biotin carboxyl carrier protein: CENSYa_1662.
3-Oxopropanoate <=> 3-Hydroxypropanoate. 3-Hydroxypropanoate + NADP+ <=> 3-Oxopropanoate + NADPH + H+ (R09289, EC 1.1.1.-). Catalysed by malonic semialdehyde reductase: CENSYa_0549.
3-Hydroxypropionyl-CoA <=> Propenoyl-CoA. 3-Hydroxypropionyl-CoA <=> Propenoyl-CoA + H2O (R03045, EC 4.2.1.116). Catalysed by 3-hydroxypropionyl-coenzyme A dehydratase: CENSYa_0166.
Propanoyl-CoA <=> (S)-Methylmalonyl-CoA. ATP + Propanoyl-CoA + HCO3- <=> ADP + Orthophosphate + (S)-Methylmalonyl-CoA (R01859, EC 6.4.1.3). Catalysed by acetyl-CoA/propionyl-CoA carboxylase: CENSYa_1661; acetyl-CoA/propionyl-CoA carboxylase: CENSYa_1660; biotin carboxyl carrier protein: CENSYa_1662.
(S)-Methylmalonyl-CoA <=> (R)-Methylmalonyl-CoA. (R)-Methylmalonyl-CoA <=> (S)-Methylmalonyl-CoA (R02765, EC 5.1.99.1). Catalysed by methylmalonyl-CoA/ethylmalonyl-CoA epimerase: CENSYa_0475.
(R)-Methylmalonyl-CoA <=> Succinyl-CoA (R00833, EC 5.4.99.2). Catalysed by methylmalonyl-CoA mutase, N-terminal domain: CENSYa_0476; methylmalonyl-CoA mutase, C-terminal domain: CENSYa_0482.
Succinate <=> Fumarate. Quinone + Succinate <=> Hydroquinone + Fumarate (R02164, EC 1.3.5.1). Catalysed by succinate dehydrogenase flavoprotein subunit: CENSYa_1705; succinate dehydrogenase iron-sulfur subunit: CENSYa_1702; succinate dehydrogenase cytochrome b subunit: CENSYa_1704; succinate dehydrogenase membrane anchor subunit: CENSYa_1703.
4-Hydroxybutyryl-CoA <=> Crotonoyl-CoA. 4-Hydroxybutyryl-CoA <=> Crotonoyl-CoA + H2O (R10782, EC 4.2.1.120). Catalysed by 4-hydroxybutyryl-CoA dehydratase / vinylacetyl-CoA-Delta-isomerase: CENSYa_0022.
Crotonoyl-CoA <=> (S)-3-Hydroxybutanoyl-CoA. (S)-3-Hydroxybutanoyl-CoA <=> Crotonoyl-CoA + H2O (R03026, EC 4.2.1.17). Catalysed by enoyl-CoA hydratase / 3-hydroxyacyl-CoA dehydrogenase: CENSYa_0413.
(S)-3-Hydroxybutanoyl-CoA <=> Acetoacetyl-CoA. (S)-3-Hydroxybutanoyl-CoA + NAD+ <=> Acetoacetyl-CoA + NADH + H+ (R01975, EC 1.1.1.35). Catalysed by enoyl-CoA hydratase / 3-hydroxyacyl-CoA dehydrogenase: CENSYa_0413.
Acetoacetyl-CoA <=> Acetyl-CoA. 2 Acetyl-CoA <=> CoA + Acetoacetyl-CoA (R00238, EC 2.3.1.9). Catalysed by acetyl-CoA C-acetyltransferase: CENSYa_0587, CENSYa_1780.
2-Hydroxymuconate <=> gamma-Oxalocrotonate (R03966, EC 5.3.2.6). Catalysed by 4-oxalocrotonate tautomerase: CENSYa_1784.
2-Hydroxy-5-methyl-cis,cis-muconate <=> 2-Oxo-5-methyl-cis-muconate (R05389, EC 5.3.2.6). Catalysed by 4-oxalocrotonate tautomerase: CENSYa_1784.
Acetyl-CoA <=> Pyruvate. 2 Reduced ferredoxin + Acetyl-CoA + CO2 + 2 H+ <=> 2 Oxidized ferredoxin + Pyruvate + CoA (R01196, EC 1.2.7.11). Catalysed by 2-oxoglutarate/2-oxoacid ferredoxin oxidoreductase subunit alpha: CENSYa_0311; 2-oxoglutarate/2-oxoacid ferredoxin oxidoreductase subunit beta: CENSYa_0310.
Pyruvate <=> Phosphoenolpyruvate. ATP + Pyruvate + Orthophosphate <=> AMP + Phosphoenolpyruvate + Diphosphate (R00206, EC 2.7.9.1). Catalysed by pyruvate, orthophosphate dikinase: CENSYa_0473.
Oxaloacetate <=> (S)-Malate. (S)-Malate + NAD+ <=> Oxaloacetate + NADH + H+ (R00342, EC 1.1.1.37). Catalysed by malate dehydrogenase: CENSYa_1575.
Succinate <=> Succinyl-CoA. ATP + Succinate + CoA <=> ADP + Orthophosphate + Succinyl-CoA (R00405, EC 6.2.1.5). Catalysed by succinyl-CoA synthetase alpha subunit: CENSYa_0109; succinyl-CoA synthetase beta subunit: CENSYa_0110.
Succinyl-CoA <=> 2-Oxoglutarate. 2 Reduced ferredoxin + Succinyl-CoA + CO2 + 2 H+ <=> 2 Oxidized ferredoxin + 2-Oxoglutarate + CoA (R01197, EC 1.2.7.11, 1.2.7.3). Catalysed by 2-oxoglutarate/2-oxoacid ferredoxin oxidoreductase subunit alpha: CENSYa_0311; 2-oxoglutarate/2-oxoacid ferredoxin oxidoreductase subunit beta: CENSYa_0310.
Isocitrate <=> cis-Aconitate. Isocitrate <=> cis-Aconitate + H2O (R01900, EC 4.2.1.3). Catalysed by aconitate hydratase: CENSYa_0071.
cis-Aconitate <=> Citrate. Citrate <=> cis-Aconitate + H2O (R01325, EC 4.2.1.3). Catalysed by aconitate hydratase: CENSYa_0071.
(2S)-Ethylmalonyl-CoA <=> (2R)-Ethylmalonyl-CoA (R09979, EC 5.1.99.1). Catalysed by methylmalonyl-CoA/ethylmalonyl-CoA epimerase: CENSYa_0475.
Oxaloacetate + Acetyl-CoA <=> Citrate. Citrate + CoA <=> Acetyl-CoA + H2O + Oxaloacetate (R00351, EC 2.3.3.1). Catalysed by citrate synthase: CENSYa_0802.
(S)-2-Hydroxyglutarate <=> 2-Oxoglutarate. (S)-2-Hydroxyglutarate + Quinone <=> 2-Oxoglutarate + Hydroquinone (R12217, EC 1.1.5.13). Catalysed by (S)-2-hydroxyglutarate dehydrogenase: CENSYa_0316.
Glycine <=> L-Serine. 5,10-Methylenetetrahydrofolate + Glycine + H2O <=> Tetrahydrofolate + L-Serine (R00945, EC 2.1.2.1). Catalysed by glycine hydroxymethyltransferase: CENSYa_1849.
Hydroxypyruvate <=> D-Glycerate. D-Glycerate + NAD+ <=> Hydroxypyruvate + NADH + H+ (R01388, EC 1.1.1.26). Catalysed by glyoxylate reductase: CENSYa_0313.
D-Glycerate <=> 2-Phospho-D-glycerate. D-Glycerate + ATP <=> 2-Phospho-D-glycerate + ADP (R08572, EC 2.7.1.165). Catalysed by glycerate 2-kinase: CENSYa_0799.
2-Phospho-D-glycerate <=> Phosphoenolpyruvate. 2-Phospho-D-glycerate <=> Phosphoenolpyruvate + H2O (R00658, EC 4.2.1.11). Catalysed by enolase 1/2/3: CENSYa_1611.
trans-Cinnamate <=> cis-3-(3-Carboxyethenyl)-3,5-cyclohexadiene-1,2-diol. trans-Cinnamate + Oxygen + NADH + H+ <=> cis-3-(3-Carboxyethenyl)-3,5-cyclohexadiene-1,2-diol + NAD+ (R06783, EC 1.14.12.19). Catalysed by 3-phenylpropionate/trans-cinnamate dioxygenase ferredoxin component: CENSYa_1351.
5-Methyl-5,6,7,8-tetrahydromethanopterin + Coenzyme M => 2-(Methylthio)ethanesulfonate. 5-Methyl-5,6,7,8-tetrahydromethanopterin + Coenzyme M + 2 Sodium cation(side 1) <=> 5,6,7,8-Tetrahydromethanopterin + 2-(Methylthio)ethanesulfonate + 2 Sodium cation(side 2) (R04347, EC 7.2.1.4). Catalysed by tetrahydromethanopterin S-methyltransferase subunit A: CENSYa_1432.
10-Formyltetrahydrofolate <=> 5,10-Methenyltetrahydrofolate. 5,10-Methenyltetrahydrofolate + H2O <=> 10-Formyltetrahydrofolate + H+ (R01655, EC 3.5.4.9). Catalysed by methylenetetrahydrofolate dehydrogenase (NADP+) / methenyltetrahydrofolate cyclohydrolase: CENSYa_0115.
5,10-Methenyltetrahydrofolate <=> 5,10-Methylenetetrahydrofolate. 5,10-Methylenetetrahydrofolate + NADP+ <=> 5,10-Methenyltetrahydrofolate + NADPH (R01220, EC 1.5.1.5). Catalysed by methylenetetrahydrofolate dehydrogenase (NADP+) / methenyltetrahydrofolate cyclohydrolase: CENSYa_0115.
(2R)-3-Sulfolactate <=> 3-Sulfopyruvate. (2R)-3-Sulfolactate + NAD+ <=> 3-Sulfopyruvate + NADH + H+ (R07136, EC 1.1.1.37). Catalysed by malate dehydrogenase: CENSYa_1575.
L-Aspartate <=> 4-Phospho-L-aspartate. ATP + L-Aspartate <=> ADP + 4-Phospho-L-aspartate (R00480, EC 2.7.2.4). Catalysed by aspartate kinase: CENSYa_1371, CENSYa_1423.
4-Phospho-L-aspartate <=> L-Aspartate 4-semialdehyde. L-Aspartate 4-semialdehyde + Orthophosphate + NADP+ <=> 4-Phospho-L-aspartate + NADPH + H+ (R02291, EC 1.2.1.11). Catalysed by aspartate-semialdehyde dehydrogenase: CENSYa_1993.
Oxaloacetate <=> Phosphoenolpyruvate. ATP + Oxaloacetate <=> ADP + Phosphoenolpyruvate + CO2 (R00341, EC 4.1.1.49). Catalysed by phosphoenolpyruvate carboxykinase (ATP): CENSYa_0337.
Ammonia <=> Hydroxylamine. Ammonia + Oxygen + Ubiquinol <=> Hydroxylamine + H2O + Ubiquinone (R00148, EC 1.14.99.39). Catalysed by methane/ammonia monooxygenase subunit B: CENSYa_0394; methane/ammonia monooxygenase subunit C: CENSYa_0399, CENSYa_0670.
Nitrite <=> Ammonia. Ammonia + 2 H2O + 6 Oxidized ferredoxin <=> Nitrite + 6 Reduced ferredoxin + 6 H+ (R00790, EC 1.7.7.1). Catalysed by ferredoxin-nitrite reductase: CENSYa_0360.
Methane <=> Methanol. Methane + Hydroquinone + Oxygen <=> Methanol + Quinone + H2O (R09518, EC 1.14.18.3). Catalysed by methane monooxygenase subunit A: CENSYa_0402; methane/ammonia monooxygenase subunit B: CENSYa_0394; methane/ammonia monooxygenase subunit C: CENSYa_0399, CENSYa_0670.
Glycolate <=> Glyoxylate. Glycolate + NAD+ <=> Glyoxylate + NADH + H+ (R00717, EC 1.1.1.26). Catalysed by glyoxylate reductase: CENSYa_0313.
3-Hydroxypropionyl-CoA <=> 3-Hydroxypropanoate. 3-Hydroxypropionyl-CoA + Orthophosphate + ADP <=> 3-Hydroxypropanoate + CoA + ATP (R03157, EC 6.2.1.-). Catalysed by 3-hydroxypropionyl-CoA synthetase (ADP-forming): CENSYa_0167.
Phosphoenolpyruvate <=> Enolpyruvoyl-2-diphospho-5'-guanosine. Phosphoenolpyruvate + GTP <=> Enolpyruvoyl-2-diphospho-5'-guanosine + Diphosphate (R12646, EC 2.7.7.105). Catalysed by 2-phospho-L-lactate/phosphoenolpyruvate guanylyltransferase: CENSYa_1216.
Enolpyruvoyl-2-diphospho-5'-guanosine + 7,8-Didemethyl-8-hydroxy-5-deazariboflavin <=> Dehydro coenzyme F420-0. Enolpyruvoyl-2-diphospho-5'-guanosine + 7,8-Didemethyl-8-hydroxy-5-deazariboflavin <=> GMP + Dehydro coenzyme F420-0 (R12648, EC 2.7.8.28). Catalysed by LPPG:FO 2-phospho-L-lactate transferase: CENSYa_1217.
4-Hydroxybutanoic acid <=> 4-Hydroxybutyryl-CoA. 4-Hydroxybutanoic acid + ATP + CoA <=> 4-Hydroxybutyryl-CoA + ADP + Orthophosphate (R10758, EC 6.2.1.56). Catalysed by 4-hydroxybutyrate---CoA ligase (ADP-forming): CENSYa_0021.
L-Glutamate <=> 2-Oxoglutarate. L-Glutamate + NAD+ + H2O <=> 2-Oxoglutarate + Ammonia + NADH + H+ (R00243, EC 1.4.1.2). Catalysed by glutamate dehydrogenase: CENSYa_0173.
L-Glutamate <=> L-Glutamyl-tRNA(Glu). tRNA(Glu) + L-Glutamate + ATP <=> L-Glutamyl-tRNA(Glu) + Diphosphate + AMP (R05578, EC 6.1.1.17). Catalysed by glutamyl-tRNA synthetase: CENSYa_1618.
L-Glutamyl-tRNA(Glu) <=> (S)-4-Amino-5-oxopentanoate. L-Glutamyl-tRNA(Glu) + NADPH + H+ <=> (S)-4-Amino-5-oxopentanoate + tRNA(Glu) + NADP+ (R04109, EC 1.2.1.70). Catalysed by glutamyl-tRNA reductase: CENSYa_1403, CENSYa_1657.
(S)-4-Amino-5-oxopentanoate <=> 5-Aminolevulinate. 5-Aminolevulinate <=> (S)-4-Amino-5-oxopentanoate (R02272, EC 5.4.3.8). Catalysed by glutamate-1-semialdehyde 2,1-aminomutase: CENSYa_1168, CENSYa_1357.
5-Aminolevulinate <=> Porphobilinogen. 2 5-Aminolevulinate <=> Porphobilinogen + 2 H2O (R00036, EC 4.2.1.24). Catalysed by porphobilinogen synthase: CENSYa_1402.
Porphobilinogen <=> Hydroxymethylbilane. 4 Porphobilinogen + H2O <=> Hydroxymethylbilane + 4 Ammonia (R00084, EC 2.5.1.61). Catalysed by hydroxymethylbilane synthase: CENSYa_1356.
Hydroxymethylbilane <=> Uroporphyrinogen III. Hydroxymethylbilane <=> Uroporphyrinogen III + H2O (R03165, EC 4.2.1.75). Catalysed by uroporphyrinogen-III synthase: CENSYa_1354.
Uroporphyrinogen III <=> Precorrin 2. 2 S-Adenosyl-L-methionine + Uroporphyrinogen III <=> 2 S-Adenosyl-L-homocysteine + Precorrin 2 (R03194, EC 2.1.1.107). Catalysed by uroporphyrin-III C-methyltransferase: CENSYa_1355.
Isocitrate <=> 2-Oxoglutarate. Isocitrate + NAD+ <=> 2-Oxoglutarate + CO2 + NADH + H+ (R00709, EC 1.1.1.41). Catalysed by isocitrate dehydrogenase (NAD+): CENSYa_0471.
3-Phospho-D-glycerate <=> 3-Phosphonooxypyruvate. 3-Phospho-D-glycerate + NAD+ <=> 3-Phosphonooxypyruvate + NADH + H+ (R01513, EC 1.1.1.95). Catalysed by D-3-phosphoglycerate dehydrogenase / 2-oxoglutarate reductase: CENSYa_0943.
D-Ribose 5-phosphate <=> 5-Phospho-alpha-D-ribose 1-diphosphate. ATP + D-Ribose 5-phosphate <=> AMP + 5-Phospho-alpha-D-ribose 1-diphosphate (R01049, EC 2.7.6.1). Catalysed by ribose-phosphate pyrophosphokinase: CENSYa_1869.
Hydrogen sulfide + O-Acetyl-L-serine <=> Acetate + L-Cysteine. O-Acetyl-L-serine + Hydrogen sulfide <=> L-Cysteine + Acetate (R00897, EC 2.5.1.47). Catalysed by cysteine synthase: CENSYa_0094.
L-Serine <=> 5,10-Methylenetetrahydromethanopterin. L-Serine + 5,6,7,8-Tetrahydromethanopterin <=> 5,10-Methylenetetrahydromethanopterin + Glycine + H2O (R09099, EC 2.1.2.1). Catalysed by glycine hydroxymethyltransferase: CENSYa_1849.
2-Phospho-D-glycerate <=> 3-Phospho-D-glycerate (R01518, EC 5.4.2.11, 5.4.2.12). Catalysed by 2,3-bisphosphoglycerate-dependent phosphoglycerate mutase: CENSYa_1978; 2,3-bisphosphoglycerate-independent phosphoglycerate mutase: CENSYa_0431.
alpha-D-Glucose 6-phosphate <=> beta-D-Fructose 6-phosphate (R02740, EC 5.3.1.9). Catalysed by glucose/mannose-6-phosphate isomerase: CENSYa_0590.
Links Coenzyme M + 5-Methyl-H4SPT and 2-(Methylthio)ethanesulfonate + Tetrahydrosarcinapterin. 5-Methyl-H4SPT + Coenzyme M + 2 Sodium cation(side 1) <=> Tetrahydrosarcinapterin + 2-(Methylthio)ethanesulfonate + 2 Sodium cation(side 2) (R12291, EC 7.2.1.4). Catalysed by tetrahydromethanopterin S-methyltransferase subunit A: CENSYa_1432.
Urea <=> HCO3- + Ammonia. Urea + 2 H2O <=> HCO3- + 2 Ammonia (R13420, EC 3.5.1.5). Catalysed by urease subunit alpha: CENSYa_0456; urease subunit beta: CENSYa_0455; urease subunit gamma: CENSYa_0454.
Ammonia <=> L-Glutamine. ATP + L-Glutamate + Ammonia <=> ADP + Orthophosphate + L-Glutamine (R00253, EC 6.3.1.2). Catalysed by glutamine synthetase: CENSYa_1853, CENSYa_1872.
3'-Phosphoadenylyl sulfate <=> Adenylyl sulfate. 3'-Phosphoadenylyl sulfate + H2O <=> Adenylyl sulfate + Orthophosphate (R00508, EC 3.1.3.7). Catalysed by 3'(2'), 5'-bisphosphate nucleotidase: CENSYa_1881.
Thiosulfate <=> Sulfite. Thiosulfate + Cyanide ion <=> Sulfite + Thiocyanate (R01931, EC 2.8.1.1). Catalysed by thiosulfate/3-mercaptopyruvate sulfurtransferase: CENSYa_0359, CENSYa_1378, CENSYa_1452.
O-Phospho-L-serine <=> L-Serine. O-Phospho-L-serine + H2O <=> L-Serine + Orthophosphate (R00582, EC 3.1.3.3). Catalysed by phosphoserine phosphatase: CENSYa_0367.
Ethanol <=> Acetaldehyde. Ethanol + NAD+ <=> Acetaldehyde + NADH + H+ (R00754, EC 1.1.1.1). Catalysed by alcohol dehydrogenase, propanol-preferring: CENSYa_0510, CENSYa_1407.
D-Fructose 1-phosphate <=> Glycerone phosphate. D-Fructose 1-phosphate <=> Glycerone phosphate + D-Glyceraldehyde (R02568, EC 4.1.2.13). Catalysed by fructose 1,6-bisphosphate aldolase/phosphatase: CENSYa_0564; fructose-bisphosphate aldolase / 2-amino-3,7-dideoxy-D-threo-hept-6-ulosonate synthase: CENSYa_0200.
D-Glucose 1-phosphate <=> alpha-D-Glucose 6-phosphate (R00959, EC 5.4.2.2). Catalysed by phosphomannomutase / phosphoglucomutase: CENSYa_0292.
L-Homoserine <=> O-Phospho-L-homoserine. ATP + L-Homoserine <=> ADP + O-Phospho-L-homoserine (R01771, EC 2.7.1.39). Catalysed by homoserine kinase: CENSYa_1896.
O-Phospho-L-homoserine <=> L-Threonine. O-Phospho-L-homoserine + H2O <=> L-Threonine + Orthophosphate (R01466, EC 4.2.3.1). Catalysed by threonine synthase: CENSYa_0532, CENSYa_2045.
L-Homoserine <=> L-Aspartate 4-semialdehyde. L-Homoserine + NAD+ <=> L-Aspartate 4-semialdehyde + NADH + H+ (R01773, EC 1.1.1.3). Catalysed by homoserine dehydrogenase: CENSYa_0263.
L-Homoserine <=> L-Aspartate 4-semialdehyde. L-Homoserine + NADP+ <=> L-Aspartate 4-semialdehyde + NADPH + H+ (R01775, EC 1.1.1.3). Catalysed by homoserine dehydrogenase: CENSYa_0263.
trans-3-Chloro-2-propene-1-ol <=> trans-3-Chloroallyl aldehyde. trans-3-Chloro-2-propene-1-ol + NAD+ <=> trans-3-Chloroallyl aldehyde + NADH + H+ (R05233, EC 1.1.1.1). Catalysed by alcohol dehydrogenase, propanol-preferring: CENSYa_0510, CENSYa_1407.
cis-3-Chloro-2-propene-1-ol <=> cis-3-Chloroallyl aldehyde. cis-3-Chloro-2-propene-1-ol + NAD+ <=> cis-3-Chloroallyl aldehyde + NADH + H+ (R05234, EC 1.1.1.1). Catalysed by alcohol dehydrogenase, propanol-preferring: CENSYa_0510, CENSYa_1407.
Phenylpropanoate <=> cis-3-(Carboxy-ethyl)-3,5-cyclo-hexadiene-1,2-diol. Phenylpropanoate + Oxygen + NADH + H+ <=> cis-3-(Carboxy-ethyl)-3,5-cyclo-hexadiene-1,2-diol + NAD+ (R06782, EC 1.14.12.19). Catalysed by 3-phenylpropionate/trans-cinnamate dioxygenase ferredoxin component: CENSYa_1351.
1-Hydroxymethylnaphthalene <=> 1-Naphthaldehyde. 1-Hydroxymethylnaphthalene + NAD+ <=> 1-Naphthaldehyde + NADH + H+ (R06917, EC 1.1.1.1). Catalysed by alcohol dehydrogenase, propanol-preferring: CENSYa_0510, CENSYa_1407.
(2-Naphthyl)methanol <=> 2-Naphthaldehyde. (2-Naphthyl)methanol + NAD+ <=> 2-Naphthaldehyde + NADH + H+ (R06927, EC 1.1.1.1). Catalysed by alcohol dehydrogenase, propanol-preferring: CENSYa_0510, CENSYa_1407.

The pathway described above: Microbial metabolism in diverse environments - Cenarchaeum symbiosum
KEGG pathway csy01120
Class: Pathway map

Modules complete in this genome
F420 biosynthesis, archaea (M00378)
Assimilatory sulfate reduction, sulfate => H2S (M00176)

Related pathways
Glycolysis / Gluconeogenesis; Citrate cycle (TCA cycle); Pentose phosphate pathway; Fructose and mannose metabolism; Purine metabolism; Glycine, serine and threonine metabolism; Lysine biosynthesis; Lysine degradation; Tyrosine metabolism; Phenylalanine metabolism; Benzoate degradation; Inositol phosphate metabolism; Pyruvate metabolism; Chloroalkane and chloroalkene degradation; Naphthalene degradation; Glyoxylate and dicarboxylate metabolism; Methane metabolism; Carbon fixation by Calvin cycle; Other carbon fixation pathways; Vitamin B6 metabolism; Nicotinate and nicotinamide metabolism; Nitrogen metabolism; Sulfur metabolism
